D2R04 (sirno/niche_expansion_data): Aromatic Acid Breakdown
Organism: an organism or community that the file does not name
3 reactions and 3 genes.
The model file names no subsystems; reactions are grouped by the subsystem or pathway that their identifiers have in BiGG, VMH, KEGG or MetaCyc, so a group may be only a fragment of its pathway.

1. HPA permease
   H+ [periplasm] + 3 Hydroxyphenylacetic acid [periplasm] => H+ [cytosol] + 3 Hydroxyphenylacetic acid [cytosol]
   Genes: SEED_fig_6666666_289149_peg_983

2. HPA monooxygenase, EC 1.14.14.9
   H+ + Nicotinamide adenine dinucleotide - reduced + O2 + 3 Hydroxyphenylacetic acid => H2O + Nicotinamide adenine dinucleotide + 3-4-Dihydroxyphenylacetate  (cytosol)
   Genes: SEED_fig_6666666_289149_peg_482

3. Phenylacetic acid transport via outer membrane porin
   Phenylacetic acid [extracellular space] <=> Phenylacetic acid [periplasm]
   Genes: SEED_fig_6666666_289149_peg_3634